# Protein export - Cronobacter malonaticus CMCC45402
KEGG pathway csi03060
Organism: Cronobacter malonaticus CMCC45402 (Prokaryotes > Bacteria > Enterobacteria > Cronobacter)
Derived from the reference map by orthology, which does not show that the pathway is active here.
Class: Genetic Information Processing > Folding, sorting and degradation

[Genes]
P262_00507: preprotein translocase subunit SecY [K03076]
P262_05412: preprotein translocase subunit SecE [K03073]
P262_05252: preprotein translocase subunit SecG [K03075]
P262_04302: preprotein translocase subunit SecD [K03072]
P262_04301: preprotein translocase subunit SecF [K03074]
P262_04303: preprotein translocase subunit YajC [K03210]
P262_05813: Membrane protein insertase YidC [K03217]
P262_04775: hypothetical protein [K03070; EC 7.4.2.8]
P262_05631: preprotein translocase subunit SecB [K03071]
P262_04776: SecA regulator SecM [K13301]
P262_01354: signal recognition particle protein [K03106; EC 3.6.5.4]
P262_00319: cell division protein FtsY [K03110]
P262_p2029: arsenical pump-driving ATPase (arsenite-translocating ATPase) [K01551; EC 7.3.2.7, 7.3.-.-]
P262_05440: hypothetical protein [K03116]
P262_05439: tatB protein [K03117]
P262_05438: twin-arginine protein translocation system subunit TatC [K03118]
P262_04044: tatE protein [K03425]
P262_01406: signal peptidase I [K03100; EC 3.4.21.89]
P262_04869: lspA protein [K03101; EC 3.4.23.36]
